Path2Models BMID000000140650: Novobiocin biosynthesis
Organism: Chloroflexus aurantiacus (strain ATCC 29364 / DSM 637 / Y-400-fl)
2 reactions and 5 genes.
The model assigns no subsystems; reactions are grouped by the KEGG pathway of their KEGG reaction, so a group may be only a fragment of its pathway. Arrows are two-way because the pipeline did not curate directions.

1. L-tyrosine:2-oxoglutarate aminotransferase (MNXR32524_i), EC 2.6.1.1, 2.6.1.5, 2.6.1.57, 2.6.1.9
   2-oxoglutarate + L-tyrosine zwitterion ⇌ 3-(4-hydroxyphenyl)pyruvate + L-glutamate  (intracellular)
   Genes: Chy400_2542 or Chy400_1283 or Chy400_2086

2. Prephenate:NAD+ oxidoreductase(decarboxylating) (MNXR4402_i), EC 1.3.1.12, 1.3.1.43, 1.3.1.52
   prephenate + NAD(+) ⇌ NADH(2-) + CO(2) + 3-(4-hydroxyphenyl)pyruvate  (intracellular)
   Genes: Chy400_2718 or MetaCyc_GHIY_2760_MONOMER